Exchange and demand reactions in Klebsiella pneumoniae subsp pneumoniae KPNIH20
Subsystem of AGORA2 Klebsiella pneumoniae subsp pneumoniae KPNIH20, a genome-scale metabolic model of Klebsiella pneumoniae subsp pneumoniae KPNIH20, version 2.01. It holds 2 reactions.

Boundary reactions, cytoplasm, leaves the system: N-Methyl-2-oxoglutaramate.
Boundary reactions, extracellular, both ways: mucolactone.